AGORA2 Enterococcus faecium E1590: Pentose and glucuronate interconversions
Organism: Enterococcus faecium E1590
12 reactions and 14 genes.

1. L-arabinitol:NADP oxidoreductase (ABTOXy), EC 1.1.1.21
   L-arabinitol + NADP+ ⇌ L-arabinose + H+ + NADPH  (cytosol)
   Genes: OIE_RS11915

2. L-arabinose isomerase (ARAI), EC 5.3.1.4
   L-arabinose ⇌ L-Ribulose  (cytosol)
   Genes: OIE_RS17340

3. glucuronate isomerase (D-glucuronate) (GUI1), EC 5.3.1.12
   D-glucuronate ⇌ D-Fructuronate  (cytosol)
   Genes: OIE_RS20815

4. Mannonate oxidoreductase (MANAO), EC 1.1.1.57
   D-Mannonate + NAD+ ⇌ D-Fructuronate + H+ + NADH  (cytosol)
   Genes: OIE_RS13715

5. glucuronate isomerase (D-galacturonate) (GUI2), EC 5.3.1.12
   D-Galacturonate ⇌ D-Tagaturonate  (cytosol)
   Genes: OIE_RS20815

6. tagaturonate reductase (TAGURr), EC 1.1.1.58
   D-Altronate + NAD+ ⇌ H+ + NADH + D-Tagaturonate  (cytosol)
   Genes: OIE_RS20805

7. D-mannonate hydrolyase (MNNH), EC 4.2.1.8
   D-Mannonate → 2-Dehydro-3-deoxy-D-gluconate + H2O  (cytosol)
   Genes: OIE_RS13990 or OIE_RS13710

8. 2-dehydro-3-deoxygluconokinase (DDGLK), EC 2.7.1.178, 2.7.1.45
   2-Dehydro-3-deoxy-D-gluconate + ATP → 2-Dehydro-3-deoxy-D-gluconate 6-phosphate + ADP + H+  (cytosol)
   Genes: OIE_RS15660

9. L-ribulose-5-phosphate 3-epimerase (RB5PE), EC 5.1.3.22, 5.-.-.-
   L-Ribulose 5-phosphate ⇌ L-Xylulose 5-phosphate  (cytosol)
   Genes: 1138901.3.2243_38.peg or 1138901.3.2498_38.peg

10. L-ribulose-phosphate 4-epimerase (RBP4E), EC 5.1.3.4
   L-Ribulose 5-phosphate ⇌ D-xylulose 5-phosphate(2-)  (cytosol)
   Genes: OIE_RS11675 or OIE_RS17345

11. Rhamnulokinase (RMK2), EC 2.7.1.5
   ATP + L-xylulose ⇌ ADP + H+ + L-Xylulose 1-phosphate  (cytosol)
   Genes: OIE_RS15625

12. xylose isomerase (XYLI1), EC 5.3.1.5
   aldehydo-D-xylose ⇌ D-xylulose  (cytosol)
   Genes: OIE_RS18550